Nucleotide metabolism in Homo sapiens
Subsystem of blankName (saracardoso/Metabolic_Models), a genome-scale metabolic model of Homo sapiens. It holds 118 reactions and 159 genes.

reaction | equation | compartment | EC | gene rule | PMID
MAR03965 | dUDP + H2O => dUMP + H+ + Pi | cytosol | 3.6.1.23 | DUT | -
MAR03966 | ATP + H2O => AMP + H+ + PPi | mitochondria | 3.6.1.19 | ITPA | -
MAR03967 | CDP + GDP <=> CMP + GTP | cytosol | 2.7.4.14 | CMPK1 | -
MAR03968 | ADP + dUDP => ATP + dUMP | cytosol | 2.7.4.9 | DTYMK | - Closed in the default model.
MAR03999 | ADP + H2O => AMP + H+ + Pi | extracellular | 3.6.1.5 | ENTPD1 or ENTPD3 or ENTPD8 | 11278936 Closed in the default model.
MAR04024 | ADP + CDP <=> ATP + CMP | cytosol | 2.7.4.14, 2.7.4.25 | CMPK1 | 10462544, 11912132, 132087, 7581800, 8867780
MAR04026 | ADP + CDP <=> ATP + CMP | mitochondria | 2.7.4.14 | CMPK2 | 10462544, 11912132, 132087, 7581800, 8867780
MAR04054 | ATP + thymidine => ADP + dTMP + H+ | cytosol | 2.7.1.21 | TK1 | 1063125, 14519855, 3457791 Closed in the default model.
MAR04061 | H2O + UTP => H+ + Pi + UDP | extracellular | 3.6.1.39, 3.6.1.5 | ENTPD1 or ENTPD3 or ENTPD8 | 15652174, 16752921, 17095758
MAR04083 | adenosine + ATP => ADP + AMP + H+ | mitochondria | - | ADK or DCK | - Closed in the default model.
MAR04136 | GTP + H2O => GDP + H+ + Pi | extracellular | 3.6.5.1, 3.6.5.2, 3.6.5.3, 3.6.5.4, 3.6.5.5, 3.6.5.6 | ENTPD2 or DNM2 or DNM1L or EEF1A2 or DNM1 or ENTPD1 or EFL1 or EEF1A1 or GFM2 or EEF2 or ENTPD3 or GFM1 or CANT1 or TUFM or ENTPD5 or ENTPD8 or ENTPD4 or ENTPD6 or DNM3 | 15652174, 16752921, 17095758
MAR04180 | ATP + cytidine => ADP + CMP + H+ | cytosol | 2.7.1.48 | UCK1 or UCK2 or UCKL1 | 132087, 64250 Closed in the default model.
MAR04185 | ATP + H+ + sulfate => adenylyl sulfate + PPi | cytosol | 2.7.7.4 | PAPSS1 or PAPSS2 | 10679223 Closed in the default model.
MAR04186 | adenylyl sulfate + ATP => ADP + H+ + PAPS | cytosol | 2.7.1.25 | PAPSS1 or PAPSS2 | 10679223, 11931637 Closed in the default model.
MAR04342 | H2O + IDP => H+ + IMP + Pi | extracellular | 3.6.1.5, 3.6.1.6 | ENTPD2 or ENTPD1 or ENTPD3 or CANT1 or ENTPD5 or ENTPD8 or ENTPD4 or ENTPD6 | 15652174, 16752921, 17095758 Closed in the default model.
MAR04344 | 5,6-Dihydrouracil + NAD+ => H+ + NADH + uracil | cytosol | 1.3.1.1 | - | 1260500 Closed in the default model.
MAR04680 | 2-deoxy-D-ribose-1-phosphate + uracil <=> deoxyuridine + Pi | cytosol | 2.4.2.3 | UPP2 or UPP1 | 14038100, 14156740, 6198074, 7838140
MAR04641 | ATP + deoxyuridine => ADP + dUMP + H+ | cytosol | 2.7.1.21 | TK1 | 1063125, 16630572, 3457791 Closed in the default model.
MAR04483 | ATP + thymidine => ADP + dTMP + H+ | mitochondria | 2.7.1.21 | TK2 | 1063125, 14519855, 3457791
MAR04516 | dCDP + H2O => dCMP + H+ + Pi | cytosol | 3.6.1.12 | DCTPP1 | 6121703
MAR04507 | dCMP + H2O => dUMP + NH3 | cytosol | 3.5.4.12 | DCTD | 8448179
MAR08450 | dCDP + dGDP <=> dCMP + dGTP | cytosol | 2.7.4.14 | CMPK1 | -
MAR08452 | 2 dCDP <=> dCMP + dCTP | cytosol | 2.7.4.14 | CMPK1 | -
MAR08454 | dADP + dCDP <=> dATP + dCMP | cytosol | 2.7.4.14 | CMPK1 | -
MAR07160 | 0.3 dATP + 0.2 dCTP + 0.2 dGTP + 0.3 dTTP => DNA + PPi | cytosol | 2.7.7.7 | (POLE4 and POLE3) or (POLD1 and POLD3 and POLD2 and POLD4) or (POLA2 and POLA1) or (POLA2 and POLD1 and POLD3 and POLE2 and POLA1 and POLD2 and POLE4 and POLE3 and POLD4 and POLE) or REV3L or POLQ or POLB or POLI or RFC5 or TENT4A or POLK or POLM or POLN or MYBBP1A or POLG or POLL or POLH or POLG2 | -
MAR07163 | DNA + H2O => 0.3 dAMP + 0.2 dCMP + 0.2 dGMP + 0.3 dTMP + H+ | cytosol | 3.1.11.2 | (RAD1 and RAD9A) or ATRIP or TREX2 or TREX1 | - Closed in the default model.
MAR07802 | 2 dADP <=> dAMP + dATP | cytosol | 2.7.4.3 | AK5 | -
MAR07869 | dADP + UDP <=> dATP + UMP | cytosol | 2.7.4.14 | CMPK1 | -
MAR08469 | CDP + dADP <=> CMP + dATP | cytosol | 2.7.4.14 | CMPK1 | -
MAR07863 | CDP + UDP <=> CTP + UMP | cytosol | 2.7.4.14 | CMPK1 | -
MAR07161 | 0.18 ATP + 0.3 CTP + 0.34 GTP + 0.18 UTP => PPi + RNA | cytosol | 2.7.7.6, 2.7.7.19, 2.7.7.52 | (POLR3G or POLR3GL) and (PAPOLA or PAPOLG or TENT2 or PAPOLB) and (TUT7 or TUT4 or TUT1) and POLR2J and POLR3B and POLR2B and POLR3E and POLR1H and POLR1A and POLR2E and POLRMT and POLR2F and POLR3H and POLR2C and POLR2I and MTPAP and POLR1B and POLR3F and POLR1E and POLR2D and POLR2K and POLR3A and POLR3K and POLR2H and POLR2G and POLR3D and POLR1C and POLR2L and POLR2A and POLR3C and POLR1D | - Closed in the default model.
MAR07164 | H2O + RNA => 0.18 AMP + 0.3 CMP + 0.34 GMP + H+ + 0.18 UMP | cytosol | 3.1.11.2 | (RAD1 and RAD9A) or ATRIP or TREX2 or TREX1 | - Closed in the default model.
MAR07865 | 2 UDP <=> UMP + UTP | cytosol | 2.7.4.14 | CMPK1 | -
MAR07867 | GDP + UDP <=> GTP + UMP | cytosol | 2.7.4.14 | CMPK1 | -
MAR07871 | dCDP + UDP <=> dCTP + UMP | cytosol | 2.7.4.14 | CMPK1 | -
MAR08471 | CDP + dCDP <=> CMP + dCTP | cytosol | 2.7.4.14 | CMPK1 | -
MAR07873 | dGDP + UDP <=> dGTP + UMP | cytosol | 2.7.4.14 | CMPK1 | -
MAR08448 | CDP + dGDP <=> CMP + dGTP | cytosol | 2.7.4.14 | CMPK1 | -
MAR08456 | dCDP + UDP <=> dCMP + UTP | cytosol | 2.7.4.14 | CMPK1 | -
MAR08463 | CDP + dCDP <=> CTP + dCMP | cytosol | 2.7.4.14 | CMPK1 | -
MAR08465 | 2 CDP <=> CMP + CTP | cytosol | 2.7.4.14 | CMPK1 | -
MAR08467 | CDP + UDP <=> CMP + UTP | cytosol | 2.7.4.14 | CMPK1 | -
MAR04601 | ATP + deoxyguanosine => ADP + dGMP + H+ | mitochondria | 2.7.1.113 | DGUOK | 15748706
MAR04633 | ATP + deoxyadenosine => ADP + dAMP + H+ | cytosol | 2.7.1.76 | ADA | 11812127, 202960
MAR04806 | 10-formyl-THF + GAR => H+ + N-formyl-GAR + THF | cytosol | 2.1.2.2 | GART | 11381136, 4084560, 9265631
MAR05394 | guanosine + H2O => NH3 + xanthosine | cytosol | 3.5.4.15 | - | 10348987, 14725335
MAR07162 | 0.18 ADP + 0.3 CDP + 0.34 GDP + 0.18 UDP => Pi + RNA | cytosol | 2.7.7.8 | (POLR3G or POLR3GL) and (PAPOLA or PAPOLG or TENT2 or PAPOLB) and (TUT7 or TUT4 or TUT1) and POLR2J and POLR3B and POLR2B and POLR3E and POLR1H and POLR1A and POLR2E and POLRMT and POLR2F and POLR3H and POLR2C and POLR2I and MTPAP and POLR1B and POLR3F and POLR1E and POLR2D and POLR2K and POLR3A and POLR3K and POLR2H and POLR2G and POLR3D and POLR1C and POLR2L and POLR2A and POLR3C and POLR1D | -
MAR07713 | AMP + H2O => adenosine + Pi | lysosome | 3.1.3.5 | NT5C2 or NT5C1A or NT5C3A or NT5C or NT5E or NT5C3B or NT5C1B or NT5M or NT5C1B-RDH14 | - Closed in the default model.
MAR07716 | H2O + UMP => Pi + uridine | lysosome | 3.1.3.5 | NT5C2 or NT5C1A or NT5C3A or NT5C or NT5E or NT5C3B or NT5C1B or NT5M or NT5C1B-RDH14 | - Closed in the default model.
MAR07721 | CMP + H2O => cytidine + Pi | lysosome | 3.1.3.5 | NT5C2 or NT5C1A or NT5C3A or NT5C or NT5E or NT5C3B or NT5C1B or NT5M or NT5C1B-RDH14 | - Closed in the default model.
MAR07725 | dTMP + H2O => Pi + thymidine | lysosome | 3.1.3.- | NT5C2 or NT5C1A or NT5C3A or NT5C or NT5E or NT5C3B or NT5C1B or NT5M or NT5C1B-RDH14 | - Closed in the default model.
MAR07728 | GMP + H2O => guanosine + Pi | lysosome | 3.1.3.5 | NT5C2 or NT5C1A or NT5C3A or NT5C or NT5E or NT5C3B or NT5C1B or NT5M or NT5C1B-RDH14 | - Closed in the default model.
MAR07800 | ADP + GDP <=> AMP + GTP | cytosol | 2.7.4.3 | AK5 | -
MAR07801 | ADP + GDP <=> AMP + GTP | mitochondria | 2.7.4.10 | AK3 | -
MAR07866 | 2 UDP <=> UMP + UTP | nucleus | 2.7.4.14 | CMPK1 | -
MAR07864 | CDP + UDP <=> CTP + UMP | nucleus | 2.7.4.14 | CMPK1 | -
MAR07885 | ADP + CTP => ATP + CDP | nucleus | 2.7.4.6 | NME1-NME2 or NME1 or NME2 | - Closed in the default model.
MAR08449 | CDP + dGDP <=> CMP + dGTP | nucleus | 2.7.4.14 | CMPK1 | -
MAR07874 | dGDP + UDP <=> dGTP + UMP | nucleus | 2.7.4.14 | CMPK1 | -
MAR07888 | ADP + dGTP => ATP + dGDP | nucleus | 2.7.4.6 | NME1-NME2 or NME1 or NME2 | - Closed in the default model.
MAR08451 | dCDP + dGDP <=> dCMP + dGTP | nucleus | 2.7.4.14 | CMPK1 | -
MAR08453 | 2 dCDP <=> dCMP + dCTP | nucleus | 2.7.4.14 | CMPK1 | -
MAR08455 | dADP + dCDP <=> dATP + dCMP | nucleus | 2.7.4.14 | CMPK1 | -
MAR07870 | dADP + UDP <=> dATP + UMP | nucleus | 2.7.4.14 | CMPK1 | -
MAR07892 | ADP + dATP => ATP + dADP | nucleus | 2.7.4.6 | NME1-NME2 or NME1 or NME2 | - Closed in the default model.
MAR08470 | CDP + dADP <=> CMP + dATP | nucleus | 2.7.4.14 | CMPK1 | -
MAR07868 | GDP + UDP <=> GTP + UMP | nucleus | 2.7.4.14 | CMPK1 | -
MAR07872 | dCDP + UDP <=> dCTP + UMP | nucleus | 2.7.4.14 | CMPK1 | -
MAR07891 | ADP + dCTP => ATP + dCDP | nucleus | 2.7.4.6 | NME1-NME2 or NME1 or NME2 | - Closed in the default model.
MAR08457 | dCDP + UDP <=> dCMP + UTP | nucleus | 2.7.4.14 | CMPK1 | -
MAR08459 | ADP + dCDP <=> ATP + dCMP | nucleus | 2.7.4.14 | CMPK1 | -
MAR08460 | CDP + dCDP <=> CTP + dCMP | nucleus | 2.7.4.14 | CMPK1 | -
MAR08466 | 2 CDP <=> CMP + CTP | nucleus | 2.7.4.14 | CMPK1 | -
MAR08462 | dCDP + GDP <=> dCMP + GTP | nucleus | 2.7.4.14 | CMPK1 | -
MAR08478 | ADP + dCMP + H+ <=> ATP + deoxycytidine | nucleus | 2.7.1.74 | DCK | -
MAR08479 | dCMP + H+ + UDP <=> deoxycytidine + UTP | nucleus | 2.7.1.74 | DCK | -
MAR08480 | deoxycytidine + H2O => deoxyuridine + NH3 | nucleus | 3.5.4.5 | AICDA | - Closed in the default model.
MAR07884 | ADP + UTP => ATP + UDP | nucleus | 2.7.4.6 | NME1-NME2 or NME1 or NME2 | - Closed in the default model.
MAR08468 | CDP + UDP <=> CMP + UTP | nucleus | 2.7.4.14 | CMPK1 | -
MAR08472 | CDP + dCDP <=> CMP + dCTP | nucleus | 2.7.4.14 | CMPK1 | -
MAR07876 | ADP + UDP <=> ATP + UMP | nucleus | 2.7.4.14 | CMPK1 | -
MAR08458 | ADP + CDP <=> ATP + CMP | nucleus | 2.7.4.14 | CMPK1 | -
MAR08464 | CDP + GDP <=> CMP + GTP | nucleus | 2.7.4.14 | CMPK1 | -
MAR07875 | ADP + UDP <=> ATP + UMP | mitochondria | 2.7.4.14 | CMPK2 | -
MAR07717 | H2O + UMP => Pi + uridine | mitochondria | - | NT5C2 or NT5C1A or NT5C3A or NT5C or NT5E or NT5C3B or NT5C1B or NT5M or NT5C1B-RDH14 | -
MAR07878 | ADP + dITP => ATP + dIDP | cytosol | 2.7.4.6 | NME1-NME2 or NME3 or NME4 or NME5 or NME7 or NME6 or NME1 or NME2 | - Closed in the default model.
MAR07879 | dITP + H2O => dIMP + H+ + PPi | cytosol | 3.6.1.19 | ITPA | -
MAR07880 | dIMP + H2O => deoxyinosine + Pi | cytosol | 3.1.3.- | NT5C | -
MAR07881 | ADP + dITP => ATP + dIDP | nucleus | 2.7.4.6 | NME1-NME2 or NME1 or NME2 | - Closed in the default model.
MAR07882 | ADP + GTP => ATP + GDP | nucleus | 2.7.4.6 | NME1-NME2 or NME1 or NME2 | - Closed in the default model.
MAR07883 | ADP + UTP <=> ATP + UDP | mitochondria | 2.7.4.6 | NME1-NME2 or NME3 or NME4 or NME5 or NME7 or AK9 or NME6 or NME1 or NME2 | -
MAR07886 | ADP + dTTP => ATP + dTDP | mitochondria | 2.7.4.6 | NME1-NME2 or NME3 or NME4 or NME5 or NME7 or AK9 or NME6 or NME1 or NME2 | - Closed in the default model.
MAR07887 | ADP + dTTP => ATP + dTDP | nucleus | 2.7.4.6 | NME1-NME2 or NME1 or NME2 | - Closed in the default model.
MAR07889 | ADP + dUTP => ATP + dUDP | nucleus | 2.7.4.6 | NME1-NME2 or NME1 or NME2 | - Closed in the default model.
MAR07890 | ADP + dCTP => ATP + dCDP | mitochondria | 2.7.4.6 | NME1-NME2 or NME3 or NME4 or NME5 or NME7 or AK9 or NME6 or NME1 or NME2 | - Closed in the default model.
MAR07893 | ADP + ITP => ATP + IDP | nucleus | 2.7.4.6 | NME1-NME2 or NME1 or NME2 | - Closed in the default model.
MAR08083 | cGMP + H2O => GMP + H+ | nucleus | 3.1.4.35 | PDE4A or PDE8A or PDE6C or PDE4C or PDE10A or PDE8B or PDE4D or PDE1A or PDE1B or PDE11A or PDE6A or PDE6B or IL18BP or PDE5A or PDE6H or PDE3B or PDE1C or PDE6D or PDE9A or PDE7B or PDE3A or PDE4B or PDE6G or PDE2A or PDE7A | - Closed in the default model.
MAR08085 | cGMP + H2O => GMP + H+ | Golgi apparatus | 3.1.4.17 | PDE4A or PDE8A or PDE6C or PDE4C or PDE10A or PDE8B or PDE4D or PDE1A or PDE1B or PDE11A or PDE6A or PDE6B or IL18BP or PDE5A or PDE6H or PDE3B or PDE1C or PDE6D or PDE9A or PDE7B or PDE3A or PDE4B or PDE6G or PDE2A or PDE7A | - Closed in the default model.
MAR08087 | cAMP + H2O => AMP + H+ | Golgi apparatus | 3.1.4.17 | PDE4A or PDE8A or PDE6C or PDE4C or PDE10A or PDE8B or PDE4D or PDE1A or PDE1B or PDE11A or PDE6A or PDE6B or IL18BP or PDE5A or PDE6H or PDE3B or PDE1C or PDE6D or PDE9A or PDE7B or PDE3A or PDE4B or PDE6G or PDE2A or PDE7A | - Closed in the default model.
MAR08443 | ADP-glucose + H2O => AMP + glucose-1-phosphate + 2 H+ | cytosol | 3.6.1.13 | NUDT5 or ADPRM or NUDT9 | - Closed in the default model.
MAR08444 | ADP-mannose + H2O => AMP + 2 H+ + mannose-1-phosphate | cytosol | 3.6.1.13 | NUDT5 or ADPRM or NUDT9 | - Closed in the default model.
MAR08445 | ATP + cytidine => ADP + CMP + H+ | mitochondria | - | UCK1 or UCK2 or UCKL1 | -
MAR08446 | cytidine + H2O => NH3 + uridine | nucleus | 3.5.4.5 | AICDA | - Closed in the default model.
MAR08461 | dCDP + GDP => dCMP + GTP | cytosol | 2.7.4.3 | AK5 | - Closed in the default model.
MAR08473 | deoxyadenosine + H2O => deoxyinosine + NH3 | extracellular | 3.5.4.4 | ADA | -
MAR08474 | ATP + 2 H2O => AMP + 2 H+ + 2 Pi | extracellular | 3.6.1.5, 3.6.1.6, 3.6.1.42 | ENTPD2 or ENTPD1 or ENTPD3 or CANT1 or ENTPD5 or ENTPD8 or ENTPD4 or ENTPD6 | - Closed in the default model.
MAR08477 | ADP + dCMP + H+ <=> ATP + deoxycytidine | mitochondria | - | DCK | -
MAR08481 | dADP + dGDP => dATP + dGMP | mitochondria | - | - | - Closed in the default model.
MAR08482 | H+ + NADPH + oxidized thioredoxin => NADP+ + thioredoxin | mitochondria | 1.8.1.9 | TXNRD2 or TXNRD3 or TXNRD1 | - Closed in the default model.
MAR08483 | dUTP + H2O => dUMP + H+ + PPi | nucleus | 3.6.1.23 | DUT | -
MAR08485 | H2O + UDP => H+ + Pi + UMP | Golgi apparatus | 3.6.1.6 | CANT1 or ENTPD4 or ENTPD6 | -
MAR08486 | adenosine + Pi <=> adenine + ribose-1-phosphate | cytosol | 2.4.2.1 | PNP | -
MAR08487 | H2O + UMP => Pi + uridine | extracellular | 3.1.3.5 | NT5C3A or NT5E | -
MAR08488 | H2O + XTP => H+ + PPi + xanthosine-5-phosphate | cytosol | 3.6.1.19 | ITPA | -
MAR08489 | H2O + ITP => H+ + IMP + PPi | cytosol | 3.6.1.19 | ITPA | -
MAR04640 | ATP + dUMP => ADP + dUDP | mitochondria | 2.7.4.4, 2.7.4.9 | DTYMK | 13363863, 13363863 Closed in the default model.
MAR06625 | ATP + deoxyuridine => ADP + dUMP + H+ | mitochondria | 2.7.1.21 | TK2 | -
MAR06626 | dUMP + H2O => deoxyuridine + Pi | mitochondria | 3.1.3.- | NT5C or NT5M | -

Genes: DUT, ITPA, CMPK1, DTYMK, ENTPD1, ENTPD3, ENTPD8, CMPK2, TK1, ADK, DCK, ENTPD2, DNM2, DNM1L, EEF1A2, DNM1, EFL1, EEF1A1, GFM2, EEF2, GFM1, CANT1, TUFM, ENTPD5, ENTPD4, ENTPD6, DNM3, UCK1, UCK2, UCKL1, PAPSS1, PAPSS2, TK2, DCTD, DCTPP1, DGUOK, ADA, UPP2, UPP1, GART, NT5C, NT5M, POLE4, POLE3, POLD1, POLD3, POLD2, POLD4, POLA2, POLA1, POLE2, POLE, REV3L, POLQ, POLB, POLI, RFC5, TENT4A, POLK, POLM, POLN, MYBBP1A, POLG, POLL, POLH, POLG2, POLR3G, POLR3GL, PAPOLA, PAPOLG, TENT2, PAPOLB, TUT7, TUT4, TUT1, POLR2J, POLR3B, POLR2B, POLR3E, POLR1H, POLR1A, POLR2E, POLRMT, POLR2F, POLR3H, POLR2C, POLR2I, MTPAP, POLR1B, POLR3F, POLR1E, POLR2D, POLR2K, POLR3A, POLR3K, POLR2H, POLR2G, POLR3D, POLR1C, POLR2L, POLR2A, POLR3C, POLR1D, RAD1, RAD9A, ATRIP, TREX2, TREX1, NT5C2, NT5C1A, NT5C3A, NT5E, NT5C3B, NT5C1B, NT5C1B-RDH14, AK5, AK3, NME1-NME2, NME3, NME4, NME5, NME7, NME6, NME1, NME2, AK9, PDE4A, PDE8A, PDE6C, PDE4C, PDE10A, PDE8B, PDE4D, PDE1A, PDE1B, PDE11A, PDE6A, PDE6B, IL18BP, PDE5A, PDE6H, PDE3B, PDE1C, PDE6D, PDE9A, PDE7B, PDE3A, PDE4B, PDE6G, PDE2A, PDE7A, NUDT5, ADPRM, NUDT9, AICDA, TXNRD2, TXNRD3, TXNRD1, PNP